Alternate Carbon Metabolism in an organism or community that the file does not name
Subsystem of Hpylori_iIT341.v1 (cnapy-org/metabolic-pathway-maps), a genome-scale metabolic model of an organism or community that the file does not name. It holds 11 reactions.
The model file names no subsystems; reactions are grouped by the subsystem or pathway that their identifiers have in BiGG, VMH, KEGG or MetaCyc, so a group may be only a fragment of its pathway.

- UDPglucose ⇌ UDPgalactose in the cytosol. UDPglucose 4-epimerase (EC 5.1.3.2), no gene assigned.
- Adenosine + H2O → Adenine + D-Ribose in the cytosol. adenosine hydrolase (EC 3.2.2.1, 3.2.2.7, 3.2.2.8), no gene assigned.
- L-Fuculose 1-phosphate ⇌ Dihydroxyacetone phosphate + L-Lactaldehyde in the cytosol. L-fuculose 1-phosphate aldolase (EC 4.1.2.17), no gene assigned.
- Glycerol 3-phosphate + Nicotinamide adenine dinucleotide phosphate ⇌ Dihydroxyacetone phosphate + H+ + Nicotinamide adenine dinucleotide phosphate - reduced in the cytosol. glycerol-3-phosphate dehydrogenase (NADP) (EC 1.1.1.94), no gene assigned.
- D-Glucose 1-phosphate ⇌ D-Glucose 6-phosphate in the cytosol. phosphoglucomutase (EC 5.4.2.2, 5.4.2.5, 5.4.2.8), no gene assigned.
- D-Mannose 1-phosphate ⇌ D-Mannose 6-phosphate in the cytosol. phosphomannomutase (EC 5.4.2.8), no gene assigned.
- D-Mannose 6-phosphate ⇌ D-Fructose 6-phosphate in the cytosol. mannose-6-phosphate isomerase (EC 5.3.1.8), no gene assigned.
- ATP + Glycerol → ADP + Glycerol 3-phosphate + H+ in the cytosol. glycerol kinase (EC 2.7.1.30), no gene assigned.
- D-Ribulose 5-phosphate ⇌ D-Arabinose 5-phosphate in the cytosol. arabinose-5-phosphate isomerase (EC 5.3.1.13), no gene assigned.
- alpha-D-Ribose 1-phosphate ⇌ alpha-D-Ribose 5-phosphate in the cytosol. phosphopentomutase (EC 5.4.2, 5.4.2.2, 5.4.2.7), no gene assigned.
- 2-Deoxy-D-ribose 1-phosphate ⇌ 2-Deoxy-D-ribose 5-phosphate in the cytosol. phosphopentomutase 2 (deoxyribose) (EC 5.4.2.7), no gene assigned.